# Cardiolipin Biosynthesis CL(i-14:0/16:0/a-17:0/18:0) (SMP0315707, PW321372)

Organism: Mus musculus
Category: Metabolite Pathway / Metabolic
Propagated by homology from PW237510

## Reactions among these elements
1. Dihydroxyacetone phosphate + NADH => Glycerol 3-phosphate + NAD; catalysed by Glycerol-3-phosphate dehydrogenase [NAD(+)], cytoplasmic (Gpd1)
2. Isotetradecanoyl-CoA + Glycerol 3-phosphate => Coenzyme A + LysoPA(i-14:0/0:0); catalysed by Glycerol-3-phosphate acyltransferase

## Proteins
Glycerol-3-phosphate dehydrogenase [NAD(+)], cytoplasmic (Gpd1, P13707); Glycerol-3-phosphate dehydrogenase [NAD(+)], cytoplasmic (Gpd1, Q5DTS5); 1-Acyl-sn-glycerol-3-phosphate acyltransferase epsilon (Agpat5, Q9D1E8); 1-acyl-sn-glycerol-3-phosphate acyltransferase epsilon (Agpat5, Q8CGN6); Phosphatidate cytidylyltransferase 2 (Cds2, Q99L43); Phosphatidate cytidylyltransferase 2 (Cds2, Q6NSU1); CDP-diacylglycerol--glycerol-3-phosphate 3-phosphatidyltransferase, mitochondrial (Pgs1, Q8BHF7); CDP-diacylglycerol--glycerol-3-phosphate 3-phosphatidyltransferase, mitochondrial (Pgs1, Q8R4R7); Phosphatidylglycerophosphatase and protein-tyrosine phosphatase 1 (Ptpmt1, Q66GT5); Phosphatidylglycerophosphatase and protein-tyrosine phosphatase 1 (Ptpmt1, Q9D622); Glycerol-3-phosphate acyltransferase; Cardiolipin synthase

## Genes in the diagram
Gpam, Crls1

## Metabolites
Coenzyme A; Cytidine monophosphate; Cytidine triphosphate; Dihydroxyacetone phosphate; Glycerol 3-phosphate; Hydrogen Ion; Isotetradecanoyl-CoA; LysoPA(i-14:0/0:0); NAD; NADH; PG(16:0/16:0); Phosphate; Pyrophosphate; Water

## Summary
Cardiolipin (CL) is an important component of the inner mitochondrial membrane where it constitutes about 20% of the total lipid composition. It is essential for the optimal function of numerous enzymes that are involved in mitochondrial energy metabolism (Wikipedia). Cardiolipin biosynthesis occurs mainly in the mitochondria, but there also exists an alternative synthesis route for CDP-diacylglycerol that takes place in the endoplasmic reticulum. This second route may supplement this pathway. All membrane-localized enzymes are coloured dark green in the image. First, dihydroxyacetone phosphate (or glycerone phosphate) from glycolysis is used by the cytosolic enzyme glycerol-3-phosphate dehydrogenase [NAD(+)] to synthesize sn-glycerol 3-phosphate. Second, the mitochondrial outer membrane enzyme glycerol-3-phosphate acyltransferase esterifies an acyl-group to the sn-1 position of sn-glycerol 3-phosphate to form 1-acyl-sn-glycerol 3-phosphate (lysophosphatidic acid or LPA). Third, the enzyme 1-acyl-sn-glycerol-3-phosphate acyltransferase converts LPA into phosphatidic acid (PA or 1,2-diacyl-sn-glycerol 3-phosphate) by esterifying an acyl-group to the sn-2 position of the glycerol backbone. PA is then transferred to the inner mitochondrial membrane to continue cardiolipin synthesis. Fourth, magnesium-dependent phosphatidate cytidylyltransferase catalyzes the conversion of PA into CDP-diacylglycerol. Fifth, CDP-diacylglycerol--glycerol-3-phosphate 3-phosphatidyltransferase synthesizes phosphatidylglycerophosphate (PGP). Sixth, phosphatidylglycerophosphatase and protein-tyrosine phosphatase dephosphorylates PGP to form phosphatidylglycerol (PG). Last, cardiolipin synthase catalyzes the synthesis of cardiolipin by transferring a phosphatidyl group from a second CDP-diacylglycerol to PG. It requires a divalent metal cation cofactor.

## References
PMID 3027100, PMID 3755721, PMID 3015943, PMID 1721057, PMID 16682971, PMID 16141072